Sphingolipid metabolism in Escherichia coli KTE169
Subsystem of AGORA2 Escherichia coli KTE169, a genome-scale metabolic model of Escherichia coli KTE169, version 2.01. It holds 13 reactions and 7 genes.

1. N-Acetyl-D-galactosaminyl-(N-acetylneuraminyl)-D-galactosyl-D-glucosylceramide Hydrolase
   N-Acetyl-D-galactosaminyl-1,4-beta-N-acetylneuraminyl-2,3-alpha-D- galactosyl-1,4-beta-D-glucosylceramide + Water <=> N-acetylneuraminate + GA2  (cytosol)
   Genes: WP_000871488.1

2. (N-Acetylneuraminyl)-D-galactosyl-D-glucosylceramide hydrolase
   beta-D-Galactosyl-1,4-beta-D-glucosylceramide + N-acetylneuraminate <=> alpha-N-acetylneuraminosyl-(2->3)-beta-D-galactosyl-(1->4)-beta-D-glucosylceramide(1-) + Water  (cytosol)
   Genes: WP_000871488.1

3. beta-D-Galactosyl-1,4-beta-D-glucosylceramide galactohydrolase
   beta-D-Galactosyl-1,4-beta-D-glucosylceramide + Water <=> D-Galactose + D-glucosyl-N-acylsphingosine  (cytosol)
   Genes: A31M_RS18950

4. beta-D-Galactosyl-1,4-beta-D-glucosylceramide galactohydrolase
   beta-D-Galactosyl-1,4-beta-D-glucosylceramide + Water <=> beta D-Galactose + D-glucosyl-N-acylsphingosine  (cytosol)
   Genes: A31M_RS18950

5. Phosphatidate Phosphatase, EC 3.1.3.4
   ceramide 1-phosphate(2-) + Water => N-acylsphingosine + hydrogenphosphate  (cytosol)
   Genes: WP_001350296.1

6. Sphingomyelin Synthase (Homo Sapiens)
   N-acylsphingosine + Phosphatidylcholine => diglyceride + sphingomyelin betaine  (cytosol)
   Genes: WP_000461633.1

7. Sphingomyelin Phosphodiesterase, EC 3.1.4.12
   Water + sphingomyelin betaine => choline phosphate(1-) + N-acylsphingosine + proton  (cytosol)
   Genes: A31M_RS21110

8. S-Adenosyl-L-Methionine:Phosphodimethylethanolamine N-Methyltransferase, EC 2.1.1.103
   Phosphodimethylethanolamine + S-Adenosyl-L-methionine <=> S-Adenosyl-L-homocysteine + choline phosphate(1-)  (cytosol)
   Genes: WP_000139093.1

9. S-Adenosyl-L-Methionine:Methylethanolamine Phosphate N-Methyltransferase, EC 2.1.1.103
   N-methylethanolaminium phosphate(1-) + S-Adenosyl-L-methionine <=> Phosphodimethylethanolamine + S-Adenosyl-L-homocysteine + 2 proton  (cytosol)
   Genes: WP_000139093.1

10. Phosphatidate Phosphatase, EC 3.1.3.4
   Water + sphingosine 1-phosphate(1-) => hydrogenphosphate + sphingosine(1+)  (cytosol)
   Genes: WP_001350296.1

11. Sialidase, Cytosol (Neu2)
   N-acetylneuraminosyl-D-galactosyl-N-acetyl-D-galactosaminyl-(N-acetylneuraminosyl)-D-galactosyl-D-glucosylceramide dianion + Water => N-acetylneuraminate + ganglioside GM1  (cytosol)
   Genes: WP_000871488.1

12. Serine C-Palmitoyltransferase, EC 2.3.1.50
   proton + Palmitoyl-CoA (n-C16:0CoA) + L-serine => (2S)-1-hydroxy-3-oxooctadecan-2-aminium + Carbon dioxide + Coenzyme A  (cytosol)
   Genes: WP_000184858.1

13. 3-Sn-Phosphatidate Phosphohydrolase Sphingolipid Metabolism, EC 3.1.3.4
   Water + (2S,3R)-2-azaniumyl-3-hydroxyoctadecyl phosphate => hydrogenphosphate + sphinganine(1+)  (cytosol)
   Genes: WP_001350296.1

Genes: WP_000871488.1, A31M_RS18950, WP_001350296.1, A31M_RS21110, WP_000184858.1, WP_000461633.1, WP_000139093.1